ymn (TelmaAfonso/DeYeast): Reactions with no subsystem (part 2 of 5)
Organism: Saccharomyces cerevisiae S288C
1199 reactions and 683 genes.

- ATP + L-glutamate -> L-gamma-glutamyl phosphate + ADP in the cytoplasm. glutamate 5-kinase, encoded by PRO1.
- NADPH + H+ + L-gamma-glutamyl phosphate -> NADP(+) + L-glutamic 5-semialdehyde + phosphate in the cytoplasm. glutamate-5-semialdehyde dehydrogenase, encoded by PRO2.
- L-glutamic 5-semialdehyde <-> H+ + H2O + 1-pyrroline-5-carboxylate in the cytoplasm. L-glutamate 5-semialdehyde dehydratase, no gene assigned.
- NADPH + 2 H+ + 1-pyrroline-5-carboxylate -> NADP(+) + L-proline in the cytoplasm. pyrroline-5-carboxylate reductase, encoded by PRO3.
- L-cysteine + ATP + L-glutamate -> H+ + L-gamma-glutamyl-L-cysteine + ADP + phosphate in the cytoplasm. gamma-glutamylcysteine synthetase, encoded by GSH1.
- L-glycine + L-gamma-glutamyl-L-cysteine + ATP -> H+ + glutathione + ADP + phosphate in the cytoplasm. glutathione synthetase, encoded by GSH2.
- glutathione + methylglyoxal -> (R)-S-lactoylglutathione in the cytoplasm. lactoylglutathione lyase, encoded by GLO1.
- H2O + (R)-S-lactoylglutathione -> H+ + (R)-lactate + glutathione in the cytoplasm. hydroxyacylglutathione hydrolase, encoded by GLO2.
- formaldehyde + glutathione + NAD -> NADH + H+ + S-formylglutathione in the cytoplasm. formaldehyde dehydrogenase, encoded by SFA1.
- H2O + S-formylglutathione <-> H+ + glutathione + formate in the cytoplasm. S-formylglutathione hydralase, encoded by YJL068C.
- THF + ATP + formate <-> 10-formyl-THF + ADP + phosphate in the cytoplasm. formate-tetrahydrofolate ligase, encoded by ADE3.
- 10-formyl-THF + 5-phospho-ribosyl-glycineamide -> H+ + THF + 5'-phosphoribosyl-N-formylglycineamide in the cytoplasm. glycinamide ribotide transformylase, encoded by ADE8.
- ATP + H2O + L-glutamine + 5'-phosphoribosyl-N-formylglycineamide -> H+ + 5'-phosphoribosyl-N-formylglycineamidine + ADP + phosphate + L-glutamate in the cytoplasm. 5'-phosphoribosylformyl glycinamidine synthetase, encoded by ADE6.
- 5'-phosphoribosyl-N-formylglycineamidine + ATP -> 5'-phosphoribosyl-5-aminoimidazole + 2 H+ + ADP + phosphate in the cytoplasm. phopshoribosylaminoimidazole synthetase, encoded by ADE57.
- 5'-phosphoribosyl-5-aminoimidazole + 2 H+ -> 4-amino-5-hydroxymethyl-2-methylpyrimidine + glycolaldehyde + phosphate in the cytoplasm. 4-amino-5-hydroxymethyl-2-methylpyrimidine synthetase, no gene assigned.
- 5'-phosphoribosyl-5-aminoimidazole + ATP + CO2 + H2O -> H+ + phosphoribosyl-carboxy-aminoimidazole + ADP + phosphate in the cytoplasm. phosphoribosylaminoimidazole-carboxylase, encoded by ADE2.
- phosphoribosyl-carboxy-aminoimidazole + L-aspartate + ATP -> H+ + ADP + 5'-phosphoribosyl-4-(N-succinocarboxamide)-5-aminoimidazole + phosphate in the cytoplasm. phosphoribosyl amino imidazolesuccinocarbozamide synthetase, encoded by ADE1.
- 5'-phosphoribosyl-4-(N-succinocarboxamide)-5-aminoimidazole -> AICAR + fumarate in the cytoplasm. adenylosuccinate lyase (AICAR), encoded by ADE13.
- 10-formyl-THF + AICAR <-> phosphoribosyl-formamido-carboxamide + THF in the cytoplasm. phosphoribosylaminoimidazolecarboxamide formyltransferase, encoded by ADE17 or ADE16.
- phosphoribosyl-formamido-carboxamide <-> H2O + IMP in the cytoplasm. inosine monophosphate cyclohydrolase, encoded by ADE17 or ADE16.
- L-aspartate + GTP + IMP -> 2 H+ + adenylo-succinate + phosphate + GDP in the cytoplasm. adenylosuccinate synthase, encoded by ADE12.
- adenylo-succinate <-> fumarate + AMP in the cytoplasm. adenylosuccinate lyase, encoded by ADE13.
- (N(omega)-L-arginino)succinic acid <-> fumarate + L-arginine in the cytoplasm. argininosuccinate lyase, encoded by ARG4.
- FADH2 + fumarate <-> FAD + succinate in the cytoplasm. soluble fumarate reductase, encoded by FRD1.
- fumarate + H2O <-> (S)-malate in the cytoplasm. fumarase, cytoplasmic, encoded by FUM1.
- (S)-dihydroorotate + fumarate -> orotate + succinate in the cytoplasm. Fumarate dependent DHORD, encoded by URA1.
- diphosphate + orotidine 5'-(dihydrogen phosphate) <-> PRPP + orotate in the cytoplasm. orotate phosphoribosyltransferase, encoded by URA5 or URA10.
- PRPP + anthranilate -> diphosphate + N-(5-phospho-beta-D-ribosyl)anthranilate in the cytoplasm. anthranilate phosphoribosyltransferase, encoded by TRP4.
- N-(5-phospho-beta-D-ribosyl)anthranilate -> 1-(2-carboxyphenylamino)-1-deoxy-D-ribulose 5-phosphate in the cytoplasm. phosphoribosylanthranilate isomerase, encoded by TRP1.
- H+ + 1-(2-carboxyphenylamino)-1-deoxy-D-ribulose 5-phosphate -> 1-C-(indol-3-yl)glycerol 3-phosphate + CO2 + H2O in the cytoplasm. indole-3-glycerol-phosphate synthase, encoded by TRP3.
- 1-C-(indol-3-yl)glycerol 3-phosphate + L-serine -> L-tryptophan + H2O + glyceraldehyde 3-phosphate in the cytoplasm. tryptophan synthase (indoleglycerol phosphate), encoded by TRP5.
- sedoheptulose 7-phosphate + glyceraldehyde 3-phosphate <-> D-erythrose 4-phosphate + D-fructose 6-phosphate in the cytoplasm. transaldolase, encoded by TAL1.
- D-xylulose 5-phosphate + D-erythrose 4-phosphate <-> D-fructose 6-phosphate + glyceraldehyde 3-phosphate in the cytoplasm. transketolase 2, encoded by TKL1 or TKL2.
- D-mannose 6-phosphate <-> D-fructose 6-phosphate in the cytoplasm. mannose-6-phosphate isomerase, encoded by PMI40.
- D-glucose 6-phosphate <-> D-fructose 6-phosphate in the cytoplasm. glucose-6-phosphate isomerase, encoded by PGI1.
- ATP + D-fructose 6-phosphate -> H+ + ADP + beta-D-fructose 2,6-bisphosphate in the cytoplasm. 6-phosphofructo-2-kinase, encoded by PFK27 or PFK26.
- H2O + beta-D-fructose 2,6-bisphosphate -> D-fructose 6-phosphate + phosphate in the cytoplasm. fructose-2,6-bisphosphate 2-phosphatase, encoded by FBP26.
- D-fructose 6-phosphate + L-glutamine -> alpha-D-glucosamine 6-phosphate + L-glutamate in the cytoplasm. glutamine-fructose-6-phosphate transaminase, encoded by GFA1.
- alpha-D-glucosamine 6-phosphate + H2O -> D-fructose 6-phosphate + ammonium in the cytoplasm. glucosamine-6-phosphate deaminase, no gene assigned.
- ATP + D-fructose 6-phosphate -> H+ + D-fructose 1,6-bisphosphate + ADP in the cytoplasm. phosphofructokinase, encoded by PFK1 and PFK2.
- D-fructose 1,6-bisphosphate + H2O -> D-fructose 6-phosphate + phosphate in the cytoplasm. fructose-bisphosphatase, encoded by FBP1.
- D-fructose 1,6-bisphosphate <-> dihydroxyacetone phosphate + glyceraldehyde 3-phosphate in the cytoplasm. fructose-bisphosphate aldolase, encoded by FBA1.
- D-fructose 1-phosphate <-> dihydroxyacetone phosphate + D-glyceraldehyde in the cytoplasm. D-fructose 1-phosphate D-glyceraldehyde-3-phosphate-lyase, encoded by FBA1.
- NADPH + H+ + D-glyceraldehyde -> NADP(+) + glycerol in the cytoplasm. alcohol dehydrogenase (glycerol, NADP), encoded by YPR1 or GRE3.
- ATP + glycerol -> H+ + glycerol 3-phosphate + ADP in the cytoplasm. glycerol kinase, encoded by GUT1.
- glycerol 3-phosphate + H2O -> glycerol + phosphate in the cytoplasm. glycerol-3-phosphatase, encoded by GPP2 or GPP1.
- dihydroxyacetone phosphate <-> glyceraldehyde 3-phosphate in the cytoplasm. triose-phosphate isomerase, encoded by TPI1.
- D-xylulose 5-phosphate + ribose-5-phosphate <-> sedoheptulose 7-phosphate + glyceraldehyde 3-phosphate in the cytoplasm. transketolase 1, encoded by TKL1 or TKL2.
- NAD + phosphate + glyceraldehyde 3-phosphate <-> NADH + H+ + 1,3-bisphospho-D-glycerate in the cytoplasm. glyceraldehyde-3-phosphate dehydrogenase, encoded by (TDH2 or TDH1) or TDH3.
- 1,3-bisphospho-D-glycerate <-> 2,3-bisphospho-D-glyceric acid + H+ in the cytoplasm. diphosphoglyceromutase, encoded by GPM1.
- ADP + 1,3-bisphospho-D-glycerate <-> 3-phosphoglycerate + ATP in the cytoplasm. phosphoglycerate kinase, encoded by PGK1.
- 3-phosphoglycerate + NAD -> NADH + H+ + 3-phospho-hydroxypyruvate in the cytoplasm. phosphoglycerate dehydrogenase, encoded by SER33 or SER3.
- L-glutamate + 3-phospho-hydroxypyruvate -> 2-oxoglutarate + 3-phospho-serine in the cytoplasm. phosphoserine transaminase, encoded by SER1.
- 2-oxoglutarate + oxygen + taurine -> H+ + sulphite + CO2 + aminoacetaldehyde + succinate in the cytoplasm. taurine dioxygenase, encoded by JLP1.
- 3 NADPH + 5 H+ + sulphite -> 3 NADP(+) + hydrogen sulfide + 3 H2O in the cytoplasm. sulfite reductase (NADPH2), encoded by MET5 and MET10.
- O-acetyl-L-serine + hydrogen sulfide -> H+ + L-cysteine + acetate in the cytoplasm. cysteine synthase, encoded by MET17.
- O-acetyl-L-homoserine + L-cysteine -> L-cystathionine + H+ + acetate in the cytoplasm. cystathionine gamma-synthase, encoded by STR2.
- L-cystathionine + H2O -> pyruvate + L-homocysteine + ammonium in the cytoplasm. cystathionine b-lyase, encoded by STR3.
- L-homocysteine + 5-methyltetrahydrofolate -> H+ + L-methionine + THF in the cytoplasm. methionine synthase, encoded by MET6.
- L-methionine + ATP + H2O -> S-adenosyl-L-methionine + diphosphate + phosphate in the cytoplasm. methionine adenosyltransferase, encoded by SAM1 or SAM2.
- S-adenosyl-L-methionine + nicotinamide -> S-adenosyl-L-homocysteine + 1-methylnicotinamide in the cytoplasm. nicotinamide N-methyltransferase, encoded by NNT1.
- H2O + S-adenosyl-L-homocysteine -> adenosine + L-homocysteine in the cytoplasm. adenosylhomocysteinase, encoded by SAH1.
- H+ + adenosine + H2O -> inosine + ammonium in the cytoplasm. adenosine deaminase, encoded by AAH1.
- inosine + ATP -> H+ + ADP + IMP in the cytoplasm. insosine kinase, no gene assigned.
- H2O + IMP -> inosine + phosphate in the cytoplasm. 5'-nucleotidase (IMP), encoded by ISN1.
- inosine + phosphate <-> alpha-D-ribose 1-phosphate + hypoxanthine in the cytoplasm. purine-nucleoside phosphorylase (inosine), encoded by PNP1.
- uridine + phosphate <-> alpha-D-ribose 1-phosphate + uracil in the cytoplasm. pyrimidine-nucleoside phosphorylase (uracil), no gene assigned.
- alpha-D-ribose 1-phosphate <-> ribose-5-phosphate in the cytoplasm. phosphopentomutase, encoded by (PRM15 or PGM2) or PGM1.
- ribose-5-phosphate + uracil <-> pseudouridine 5'-phosphate + H2O in the cytoplasm. yUMP synthetase, encoded by ((PUS4 or PUS1) or PUS2) or DEG1.
- ribose-5-phosphate + ATP -> H+ + PRPP + AMP in the cytoplasm. phosphoribosylpyrophosphate synthetase, encoded by ((PRS3 and PRS1) or (PRS5 and PRS4)) or (PRS5 and PRS2).
- PRPP + ATP -> 5-phosphoribosyl-ATP + diphosphate in the cytoplasm. ATP phosphoribosyltransferase, encoded by HIS1.
- 5-phosphoribosyl-ATP + H2O -> H+ + diphosphate + 1-(5-phosphoribosyl)-5'-AMP in the cytoplasm. phosphoribosyl-ATP pyrophosphatase, encoded by HIS4.
- 1-(5-phosphoribosyl)-5'-AMP + H2O -> 1-(5-phospho-D-ribosyl)-5-[(5-phospho-D-ribosylamino)methylideneamino]imidazole-4-carboxamide in the cytoplasm. phosphoribosyl-AMP cyclohydrolase, encoded by HIS4.
- 1-(5-phospho-D-ribosyl)-5-[(5-phospho-D-ribosylamino)methylideneamino]imidazole-4-carboxamide -> 5-[(5-phospho-1-deoxy-D-ribulos-1-ylamino)methylideneamino]-1-(5-phospho-D-ribosyl)imidazole-4-carboxamide in the cytoplasm. 1-(5-phosphoribosyl)-5-[(5-phosphoribosylamino)methylideneamino)imidazole-4-carboxamide isomerase, encoded by HIS6.
- L-glutamine + 5-[(5-phospho-1-deoxy-D-ribulos-1-ylamino)methylideneamino]-1-(5-phospho-D-ribosyl)imidazole-4-carboxamide -> H+ + AICAR + D-erythro-1-(imidazol-4-yl)glycerol 3-phosphate + L-glutamate in the cytoplasm. Imidazole-glycerol-3-phosphate synthase, encoded by HIS7.
- D-erythro-1-(imidazol-4-yl)glycerol 3-phosphate -> H2O + 3-(imidazol-4-yl)-2-oxopropyl dihydrogen phosphate in the cytoplasm. imidazoleglycerol-phosphate dehydratase, encoded by HIS3.
- 3-(imidazol-4-yl)-2-oxopropyl dihydrogen phosphate + L-glutamate -> 2-oxoglutarate + L-histidinol phosphate in the cytoplasm. histidinol-phosphate transaminase, encoded by HIS5.
- 2-oxoglutarate + L-tryptophan -> indole-3-pyruvate + L-glutamate in the cytoplasm. tryptophan transaminase, encoded by ARO8.
- H+ + indole-3-pyruvate -> indol-3-ylacetaldehyde + CO2 in the cytoplasm. indole-3-pyruvate decarboxylase, encoded by (PDC5 or PDC6) or PDC1.
- NADH + H+ + indol-3-ylacetaldehyde -> NAD + tryptophol in the cytoplasm. aldehyde dehydrogenase (tryptophol, NAD), encoded by (ADH1 or ADH5) or SFA1.
- 2-oxoglutarate + L-phenylalanine <-> L-glutamate + keto-phenylpyruvate in the cytoplasm. phenylalanine transaminase, encoded by ARO8.
- pyruvate + L-phenylalanine <-> L-alanine + keto-phenylpyruvate in the cytoplasm. phenylalanine transaminase, encoded by ARO9.
- L-tryptophan + keto-phenylpyruvate -> L-phenylalanine + indole-3-pyruvate in the cytoplasm. tryptophan transaminase, encoded by ARO9.
- H+ + keto-phenylpyruvate -> CO2 + phenylacetaldehyde in the cytoplasm. phenylpyruvate decarboxylase, encoded by ARO10.
- NADH + H+ + phenylacetaldehyde -> 2-phenylethanol + NAD in the cytoplasm. aldehyde dehydrogenase (2-phenylethanol, NAD), encoded by (ADH1 or ADH5) or SFA1.
- NADPH + H+ + phenylacetaldehyde -> 2-phenylethanol + NADP(+) in the cytoplasm. aldehyde dehydrogenase (2-phenylethanol, NADP), encoded by ADH7 or ADH6.
- NAD + phenylacetaldehyde + H2O -> NADH + phenylacetic acid + 2 H+ in the cytoplasm. aldehyde dehydrogenase (phenylacetaldehyde, NAD), encoded by ALD3 or ALD2.
- L-alanine + 3-(4-hydroxyphenyl)pyruvate <-> pyruvate + L-tyrosine in the cytoplasm. tyrosine transaminase, encoded by ARO9.
- pyruvate + L-kynurenine <-> L-alanine + kynurenic acid in the cytoplasm. kynurenine aminotransferase, encoded by BNA3.
- pimeloyl-CoA + L-alanine -> 8-amino-7-oxononanoate + 4 H+ + CoA + CO2 in the cytoplasm. 8-amino-7-oxononanoate synthase, no gene assigned.
- 8-amino-7-oxononanoate + S-adenosyl-L-methionine <-> 7,8-diaminononanoate + S-adenosyl-4-methylthio-2-oxobutanoate in the cytoplasm. adenosylmethionine-8-amino-7-oxononanoate transaminase, encoded by BIO3.
- 7,8-diaminononanoate + ATP + CO2 <-> 3 H+ + ADP + phosphate + dethiobiotin in the cytoplasm. dethiobiotin synthase, encoded by BIO4.
- polysulphur + dethiobiotin <-> 2 H+ + biotin in the cytoplasm. biotin synthase, encoded by BIO2.
- H+ + ATP + biotin -> diphosphate + biotinyl-5'-AMP in the cytoplasm. biotin-[acetyl-CoA-carboxylase] ligase, encoded by BPL1.
- glutathione + L-alanine -> L-gamma-glutamyl-L-alanine + L-cysteinylglycine in the cytoplasm. g-glutamyltransferase, encoded by ECM38.
- kynurenic acid -> quinaldic acid in the cytoplasm. spontaneous kynurenic acid to quinaldic acid, no gene assigned.
- pyruvate + ATP + bicarbonate -> H+ + ADP + oxaloacetate + phosphate in the cytoplasm. pyruvate carboxylase, encoded by PYC2 or PYC1.
- oxaloacetate + ATP -> phosphoenolpyruvate + ADP + CO2 in the cytoplasm. phosphoenolpyruvate carboxykinase, encoded by PCK1.
- 2-phospho-D-glyceric acid <-> phosphoenolpyruvate + H2O in the cytoplasm. enolase, encoded by ENO2 or ENO1.
- phosphoenolpyruvate + D-erythrose 4-phosphate + H2O -> 7-phospho-2-dehydro-3-deoxy-D-arabino-heptonic acid + phosphate in the cytoplasm. 3-deoxy-D-arabino-heptulosonate 7-phosphate synthetase, encoded by ARO3 or ARO4.
- 7-phospho-2-dehydro-3-deoxy-D-arabino-heptonic acid -> 3-dehydroquinate + phosphate in the cytoplasm. 3-dehydroquinate synthase, encoded by ARO1.
- 3-dehydroquinate -> H2O + 3-dehydroshikimate in the cytoplasm. 3-dehydroquinate dehydratase, encoded by ARO1.
- NADPH + H+ + 3-dehydroshikimate -> NADP(+) + shikimate in the cytoplasm. shikimate dehydrogenase, encoded by ARO1.
- shikimate + ATP -> H+ + ADP + 3-phosphoshikimic acid in the cytoplasm. shikimate kinase, encoded by ARO1.
- phosphoenolpyruvate + 3-phosphoshikimic acid -> 5-O-(1-carboxyvinyl)-3-phosphoshikimic acid + phosphate in the cytoplasm. 3-phosphoshikimate 1-carboxyvinyltransferase, encoded by ARO1.
- 5-O-(1-carboxyvinyl)-3-phosphoshikimic acid -> chorismate + phosphate in the cytoplasm. chorismate synthase, encoded by ARO2.
- chorismate + L-glutamine -> pyruvate + H+ + anthranilate + L-glutamate in the cytoplasm. anthranilate synthase, encoded by TRP2 and TRP3.
- ATP + ammonium + L-glutamate -> H+ + ADP + L-glutamine + phosphate in the cytoplasm. glutamine synthetase, encoded by GLN1.
- 2 ATP + H2O + L-glutamine + bicarbonate -> 2 H+ + 2 ADP + carbamoyl phosphate + phosphate + L-glutamate in the cytoplasm. carbamoyl-phosphate synthase (glutamine-hydrolysing), encoded by (CPA2 and CPA1) or URA2.
- L-aspartate + carbamoyl phosphate -> H+ + N-carbamoyl-L-aspartate + phosphate in the cytoplasm. aspartate carbamoyltransferase, encoded by URA2.
- (S)-dihydroorotate + H2O <-> H+ + N-carbamoyl-L-aspartate in the cytoplasm. dihydroorotase, encoded by URA4.
- ornithine + carbamoyl phosphate -> L-citrulline + H+ + phosphate in the cytoplasm. ornithine carbamoyltransferase, encoded by ARG3.
- L-citrulline + L-aspartate + ATP <-> H+ + diphosphate + (N(omega)-L-arginino)succinic acid + AMP in the cytoplasm. argininosuccinate synthase, encoded by ARG1.
- NAD + H2O + L-glutamate -> 2-oxoglutarate + NADH + H+ + ammonium in the cytoplasm. glutamate dehydrogenase (NAD), encoded by GDH2.
- 2-oxoglutarate + ornithine -> L-glutamic 5-semialdehyde + L-glutamate in the cytoplasm. ornithine transaminase, encoded by CAR2.
- 2-oxoadipic acid + L-glutamate <-> 2-oxoglutarate + L-2-aminoadipate in the cytoplasm. 2-aminoadipate transaminase, encoded by (YER152C or ARO8) or BNA3.
- 2-oxoglutarate + NADPH + H+ + ammonium -> NADP(+) + H2O + L-glutamate in the cytoplasm. glutamate dehydrogenase (NADP), encoded by GDH1 or GDH3.
- 4-methylthio-2-oxobutanoate + L-glutamate -> 2-oxoglutarate + L-methionine in the cytoplasm. 2-keto-4-methylthiobutyrate transamination, no gene assigned.
- 2-oxoglutarate + NADH + H+ + L-glutamine -> NAD + 2 L-glutamate in the cytoplasm. glutamate synthase (NADH2), encoded by GLT1.
- NADPH + H+ + L-allysine + L-glutamate -> NADP(+) + H2O + L-saccharopine in the cytoplasm. saccharopine dehydrogenase (NADP, L-glutamate forming), encoded by LYS9.
- NAD + H2O + L-saccharopine -> 2-oxoglutarate + NADH + H+ + L-lysine in the cytoplasm. saccharopine dehydrogenase (NAD, L-lysine forming), encoded by LYS1.
- NADPH + L-2-aminoadipate + H+ -> NADP(+) + L-allysine + H2O in the cytoplasm. L-aminoadipate-semialdehyde dehydrogenase (NADPH), encoded by LYS2 and LYS5.
- L-aspartate + ATP + H2O + L-glutamine -> H+ + diphosphate + L-asparagine + AMP + L-glutamate in the cytoplasm. asparagine synthase (glutamine-hydrolysing), encoded by ASN2 or ASN1.
- L-asparagine + H2O -> L-aspartate + ammonium in the cytoplasm. L-asparaginase, encoded by ASP1.
- L-aspartate + ATP -> 4-phospho-L-aspartate + ADP in the cytoplasm. aspartate kinase, encoded by HOM3.
- NADPH + H+ + 4-phospho-L-aspartate -> L-aspartate 4-semialdehyde + NADP(+) + phosphate in the cytoplasm. aspartate-semialdehyde dehydrogenase, encoded by HOM2.
- L-aspartate 4-semialdehyde + NADPH + H+ -> NADP(+) + L-homoserine in the cytoplasm. homoserine dehydrogenase (NADP), encoded by HOM6.
- ATP + L-homoserine -> H+ + O-phospho-L-homoserine + ADP in the cytoplasm. homoserine kinase, encoded by THR1.
- O-phospho-L-homoserine + H2O -> L-threonine + phosphate in the cytoplasm. threonine synthase, encoded by THR4.
- L-threonine -> ammonium + 2-oxobutanoate in the cytoplasm. L-threonine deaminase, encoded by CHA1.
- L-threonine -> L-glycine + acetaldehyde in the cytoplasm. threonine aldolase, encoded by GLY1.
- L-glycine + 5-phosphoribosylamine + ATP -> H+ + ADP + 5-phospho-ribosyl-glycineamide + phosphate in the cytoplasm. phosphoribosylglycinamidine synthetase, encoded by ADE57.
- L-serine + THF <-> L-glycine + 5,10-methylenetetrahydrofolate + H2O in the cytoplasm. glycine hydroxymethyltransferase, encoded by SHM2.
- NAD + 5,10-methylenetetrahydrofolate -> NADH + 5,10-methenyl-THF in the cytoplasm. methylenetetrahydrofolate dehydrogenase (NAD), encoded by MTD1.
- 5,10-methylenetetrahydrofolate + dUMP -> dTMP + dihydrofolic acid in the cytoplasm. thymidylate synthase, encoded by CDC21.
- ATP + dTMP -> dTDP + ADP in the cytoplasm. dTMP kinase, encoded by CDC8.
- dTDP + ATP -> dTTP + ADP in the cytoplasm. nucleoside diphosphate kinase, encoded by YNK1.
- H2O + dTMP -> thymidine + phosphate in the cytoplasm. 5'-nucleotidase (dTMP), no gene assigned.
- thymidine + ATP -> H+ + ADP + dTMP in the cytoplasm. thymidine kinase (ATP:thymidine), no gene assigned.
- NADPH + 2 H+ + 5,10-methylenetetrahydrofolate -> NADP(+) + 5-methyltetrahydrofolate in the cytoplasm. 5,10-methylenetetrahydrofolate reductase (NADPH), encoded by MET12 or MET13.
- acetyl-CoA + L-homoserine -> O-acetyl-L-homoserine + CoA in the cytoplasm. homoserine O-trans-acetylase, encoded by MET2.
- O-acetyl-L-homoserine + hydrogen sulfide -> H+ + L-homocysteine + acetate in the cytoplasm. O-acetylhomoserine (thiol)-lyase, encoded by MET17.
- L-homocysteine + L-serine -> L-cystathionine + H2O in the cytoplasm. cystathionine beta-synthase, encoded by CYS4.
- 5-methyltetrahydropteroyltri-L-glutamic acid + L-homocysteine -> tetrahydropteroyltri-L-glutamic acid + L-methionine in the cytoplasm. 5-methyltetrahydropteroyltriglutamate-homocysteine S-methyltransferase, encoded by MET6.
- S-adenosyl-L-methionine + L-homocysteine -> H+ + L-methionine + S-adenosyl-L-homocysteine in the cytoplasm. homocysteine S-methyltransferase, encoded by SAM4 or MHT1.
- O-acetyl-L-homoserine + methanethiol -> H+ + acetate + L-methionine in the cytoplasm. O-acetylhomoserine (thiol)-lyase, encoded by MET17.
- deamido-NAD(+) + ATP + H2O + L-glutamine -> H+ + diphosphate + NAD + AMP + L-glutamate in the cytoplasm. NAD synthase, encoded by QNS1.
- ATP + H2O + L-glutamine + UTP -> 2 H+ + ADP + CTP + phosphate + L-glutamate in the cytoplasm. CTP synthase (glutamine), encoded by URA7 or URA8.
- choline phosphate + H+ + CTP -> diphosphate + CDP-choline in the cytoplasm. choline phosphate cytididyltransferase, encoded by PCT1.
- dolichol + CTP -> H+ + CDP + dolichyl phosphate in the cytoplasm. dolichol kinase, encoded by SEC59.
- CDP + H2O -> H+ + CMP + phosphate in the cytoplasm. nucleoside diphosphatase, encoded by YND1.
- CDP + ATP -> ADP + CTP in the cytoplasm. nucleoside diphosphate kinase, encoded by YNK1.
- CTP + (R)-mevalonate -> H+ + CDP + (R)-5-phosphomevalonic acid in the cytoplasm. mevalonate kinase (ctp), encoded by ERG12.
- ATP + (R)-5-phosphomevalonic acid -> (R)-5-diphosphomevalonic acid + ADP in the cytoplasm. phosphomevalonate kinase, encoded by ERG8.
- (R)-5-diphosphomevalonic acid + ATP -> isopentenyl diphosphate + ADP + CO2 + phosphate in the cytoplasm. mevalonate pyrophoshate decarboxylase, encoded by MVD1.
- isopentenyl diphosphate <-> prenyl diphosphate in the cytoplasm. isopentenyl-diphosphate D-isomerase, encoded by IDI1.
- isopentenyl diphosphate + prenyl diphosphate -> diphosphate + geranyl diphosphate in the cytoplasm. dimethylallyltranstransferase, encoded by ERG20.
- isopentenyl diphosphate + geranyl diphosphate -> diphosphate + farnesyl diphosphate in the cytoplasm. geranyltranstransferase, encoded by ERG20.
- isopentenyl diphosphate + farnesyl diphosphate -> diphosphate + geranylgeranyl diphosphate in the cytoplasm. farnesyltranstransferase, encoded by BTS1.
- isopentenyl diphosphate + geranylgeranyl diphosphate -> diphosphate + pentaprenyl diphosphate in the cytoplasm. geranylgeranyltranstransferase, no gene assigned.
- NADPH + H+ + 2 farnesyl diphosphate -> NADP(+) + squalene + 2 diphosphate in the cytoplasm. squalene synthase, encoded by ERG9.
- CDP + TRX1 -> dCDP + TRX1 disulphide + H2O in the cytoplasm. ribonucleotide reductase, encoded by ((RNR1 or RNR4) or RNR2) or RNR3.
- dCMP + ATP <-> dCDP + ADP in the cytoplasm. cytidylate kinase (dCMP), no gene assigned.
- dCDP + ATP -> dCTP + ADP in the cytoplasm. nucleoside diphosphate kinase, encoded by YNK1.
- H+ + dCTP + H2O -> ammonium + dUTP in the cytoplasm. dCTP deaminase, encoded by DCD1.
- H2O + dUTP -> H+ + diphosphate + dUMP in the cytoplasm. dUTP diphosphatase, encoded by DUT1.
- H+ + dCMP + H2O <-> ammonium + dUMP in the cytoplasm. dCMP deaminase, encoded by DCD1.
- H2O + dUMP -> phosphate + 2'-deoxyuridine in the cytoplasm. 5'-nucleotidase (dUMP), no gene assigned.
- ATP + 2'-deoxyuridine -> H+ + ADP + dUMP in the cytoplasm. deoxyuridine kinase (ATP:deoxyuridine), no gene assigned.
- ATP + dUMP -> dUDP + ADP in the cytoplasm. uridylate kinase (dUMP), encoded by URA6.
- dUDP + ATP <-> ADP + dUTP in the cytoplasm. nucleoside diphosphate kinase, encoded by YNK1.
- NADPH + H+ + TRX1 disulphide -> NADP(+) + TRX1 in the cytoplasm. thioredoxin reductase (NADPH), encoded by (TRR1 or (TRR1 and TRX2)) or (TRR1 and TRX1).
- TRX1 + 3'-phospho-5'-adenylyl sulfate -> 2 H+ + TRX1 disulphide + sulphite + adenosine 3',5'-bismonophosphate in the cytoplasm. phosphoadenylyl-sulfate reductase (thioredoxin), encoded by (MET16 and TRX2) or (TRX1 and MET16).
- adenosine 3',5'-bismonophosphate + H2O -> phosphate + AMP in the cytoplasm. 3',5'-bisphosphate nucleotidase, encoded by MET22.
- ATP + TRX1 -> TRX1 disulphide + dATP + H2O in the cytoplasm. ribonucleoside-triphosphate reductase (ATP), encoded by TRX2.
- H+ + dATP + H2O -> dITP + ammonium in the cytoplasm. dATP deamination, no gene assigned.
- ATP + dIDP <-> ADP + dITP in the cytoplasm. nucleoside diphosphate kinase, encoded by YNK1.
- GMP + dATP <-> dADP + GDP in the cytoplasm. guanylate kinase (GMP:dATP), encoded by GUK1.
- dAMP + ATP <-> dADP + ADP in the cytoplasm. deoxyadenylate kinase, no gene assigned.
- H+ + dADP + H2O -> ammonium + dIDP in the cytoplasm. dADP deamination, no gene assigned.
- dADP + ATP -> ADP + dATP in the cytoplasm. nucleoside diphosphate kinase, encoded by YNK1.
- TRX1 + GDP -> TRX1 disulphide + dGDP + H2O in the cytoplasm. ribonucleotide reductase, encoded by ((RNR1 or RNR4) or RNR2) or RNR3.
- dGMP + ATP <-> ADP + dGDP in the cytoplasm. deoxyguanylate kinase (dGMP:ATP), encoded by GUK1.
- dGDP + ATP -> dGTP + ADP in the cytoplasm. nucleoside diphosphate kinase, encoded by YNK1.
- dGTP + H2O -> H+ + dGDP + phosphate in the cytoplasm. nucleoside-triphosphatase (dGTP), no gene assigned.
- dGDP + H2O -> dGMP + H+ + phosphate in the cytoplasm. nucleoside-diphosphatase (dGDP), no gene assigned.
- dGMP + H2O -> 2'-deoxyguanosine + phosphate in the cytoplasm. 5'-nucleotidase (dGMP), no gene assigned.
- CTP + TRX1 -> dCTP + TRX1 disulphide + H2O in the cytoplasm. ribonucleoside-triphosphate reductase (CTP), encoded by TRX2.
- GTP + TRX1 -> dGTP + TRX1 disulphide + H2O in the cytoplasm. ribonucleoside-triphosphate reductase (GTP), encoded by TRX2.
- TRX1 + UTP -> TRX1 disulphide + H2O + dUTP in the cytoplasm. ribonucleoside-triphosphate reductase (UTP), encoded by TRX2.
- ADP + TRX1 -> dADP + TRX1 disulphide + H2O in the cytoplasm. ribonucleotide reductase, encoded by ((RNR1 or RNR4) or RNR2) or RNR3.
- hydrogen peroxide + TRX1 -> TRX1 disulphide + 2 H2O in the cytoplasm. hydrogen peroxide reductase (thioredoxin), encoded by (TSA2 and TRX2) or (TRX1 and TSA2).
- CTP + H2O -> H+ + CDP + phosphate in the cytoplasm. nucleoside triphosphatase, encoded by YND1.
- H+ + CTP + O-phosphoethanolamine -> diphosphate + CDP-ethanolamine in the cytoplasm. phosphoethanolamine cytidyltransferase, encoded by ECT1.
- CDP-ethanolamine + diglyceride -> H+ + CMP + phosphatidylethanolamine in the cytoplasm. choline/ethanolaminephosphotransferase, encoded by EPT1.
- 5.6e-05 14-demethyllanosterol + 0.000812 ergosterol ester + 0.001583 1-phosphatidyl-1D-myo-inositol + 9.6e-05 episterol + 3.2e-05 lanosterol + 0.000697 phosphatidylethanolamine + 0.00039 phosphatidyl-L-serine + 0.000781 triglyceride + 0.000417 complex sphingolipid + 0.000125 ergosta-5,7,22,24(28)-tetraen-3beta-ol + 0.0056 ergosterol + 1.5e-05 zymosterol + 0.000206 fatty acid + 0.000114 fecosterol + 0.00288 phosphatidylcholine -> lipid in the cytoplasm. lipid pseudoreaction, no gene assigned.
- H2O + L-glutamine -> ammonium + L-glutamate in the cytoplasm. glutaminase, no gene assigned.
- chorismate + L-glutamine -> 4-amino-4-deoxychorismate + L-glutamate in the cytoplasm. 4-amino-4-deoxychorismate synthase, encoded by ABZ1.
- 4-amino-4-deoxychorismate -> pyruvate + H+ + 4-aminobenzoate in the cytoplasm. 4-aminobenzoate synthase, encoded by ABZ2.
- pyruvate + H+ -> acetaldehyde + CO2 in the cytoplasm. pyruvate decarboxylase, encoded by (PDC5 or PDC6) or PDC1.
- PRPP + H2O + L-glutamine -> 5-phosphoribosylamine + diphosphate + L-glutamate in the cytoplasm. phosphoribosylpyrophosphate amidotransferase, encoded by ADE4.
- xanthosine-5-phosphate + ATP + H2O + L-glutamine -> 2 H+ + diphosphate + GMP + AMP + L-glutamate in the cytoplasm. GMP synthase, encoded by GUA1.
- GMP + H2O -> guanosine + phosphate in the cytoplasm. 5'-nucleotidase (GMP), encoded by PHM8.
- guanosine + ATP -> H+ + GMP + ADP in the cytoplasm. guanosine kinase, no gene assigned.
- GMP + ATP -> ADP + GDP in the cytoplasm. guanylate kinase, encoded by GUK1.
- guanosine + phosphate <-> guanine + alpha-D-ribose 1-phosphate in the cytoplasm. purine-nucleoside phosphorylase (Guanosine), encoded by PNP1.
- guanine + H+ + H2O -> 9H-xanthine + ammonium in the cytoplasm. guanine deaminase, encoded by GUD1.
- PRPP + 9H-xanthine -> xanthosine-5-phosphate + diphosphate in the cytoplasm. xanthine phosphoribosyltransferase, encoded by XPT1.
- xanthosine-5-phosphate + H2O -> xanthosine + phosphate in the cytoplasm. 5'-nucleotidase (XMP), no gene assigned.
- guanine + PRPP -> diphosphate + GMP in the cytoplasm. guanine phosphoribosyltransferase, encoded by HPT1.
- guanosine + H2O -> guanine + D-ribose in the cytoplasm. gnnuc, encoded by URH1.
- D-ribose + ATP -> H+ + ribose-5-phosphate + ADP in the cytoplasm. ribokinase, encoded by RBK1.
- D-ribulose 5-phosphate <-> ribose-5-phosphate in the cytoplasm. ribose-5-phosphate isomerase, encoded by RKI1.
- chorismate -> prephenate in the cytoplasm. chorismate mutase, encoded by ARO7.
- H+ + prephenate -> CO2 + H2O + keto-phenylpyruvate in the cytoplasm. prephenate dehydratase, encoded by PHA2.
- NAD + prephenate -> NADH + 3-(4-hydroxyphenyl)pyruvate + CO2 in the cytoplasm. prephenate dehydrogenase (NAD), encoded by TYR1.
- chorismate -> pyruvate + 4-hydroxybenzoate in the cytoplasm. chorismate pyruvate lyase, no gene assigned.
- nonaprenyl diphosphate + 4-hydroxybenzoate <-> 2 H+ + diphosphate + nonaprenyl 4-hydroxybenzoate in the cytoplasm. CAAX farnesyltransferase, encoded by RAM2 and RAM1.
- H+ + phosphoenolpyruvate + ADP -> pyruvate + ATP in the cytoplasm. pyruvate kinase, encoded by PYK2 or CDC19.
- L-histidinol phosphate + H2O -> L-histidinol + phosphate in the cytoplasm. histidinol-phosphatase, encoded by HIS2.
- L-histidinol + 2 NAD + H2O -> 2 NADH + 3 H+ + L-histidine in the cytoplasm. histidinol dehydrogenase, encoded by HIS4.
- S-adenosyl-L-methionine + L-histidine -> H+ + S-adenosyl-L-homocysteine + N(pros)-methyl-L-histidine in the cytoplasm. hnRNP arginine N-methyltransferase, encoded by HMT1.
- nicotinate + H+ + PRPP -> diphosphate + nicotinic acid D-ribonucleotide in the cytoplasm. NAPRtase, encoded by NPT1.
- H+ + ATP + nicotinic acid D-ribonucleotide -> diphosphate + deamido-NAD(+) in the cytoplasm. nicotinate-nucleotide adenylyltransferase, encoded by NMA2 or NMA1.
- 2 H+ + PRPP + quinolinate -> diphosphate + CO2 + nicotinic acid D-ribonucleotide in the cytoplasm. nicotinate-nucleotide diphosphorylase (carboxylating), encoded by BNA6.
- PRPP + adenine -> diphosphate + AMP in the cytoplasm. adenine phosphoribosyltransferase, encoded by APT1.
- PRPP + uracil -> UMP + diphosphate in the cytoplasm. uracil phosphoribosyltransferase, encoded by FUR1.
- UMP + ATP -> ADP + UDP in the cytoplasm. UMP kinase, encoded by URA6.
- UMP + H2O -> uridine + phosphate in the cytoplasm. 5'-nucleotidase (UMP), encoded by PHM8 or SDT1.
- GTP + uridine -> H+ + UMP + GDP in the cytoplasm. uridine kinase (GTP:uridine), encoded by URK1.
- ATP + uridine -> H+ + UMP + ADP in the cytoplasm. uridine kinase (ATP:uridine), encoded by URK1.
- H2O + uridine -> D-ribose + uracil in the cytoplasm. uridine hydrolase, encoded by URH1.
- PRPP + hypoxanthine -> diphosphate + IMP in the cytoplasm. hypoxanthine phosphoribosyltransferase (Hypoxanthine), encoded by HPT1.
- NAD + H2O + IMP -> NADH + xanthosine-5-phosphate + H+ in the cytoplasm. IMP dehydrogenase, encoded by (IMD3 or IMD2) or IMD4.
- adenosine + H2O -> D-ribose + adenine in the cytoplasm. adenosine hydrolase, encoded by URH1.
- H+ + adenine + H2O -> ammonium + hypoxanthine in the cytoplasm. adenine deaminase, encoded by AAH1.
- adenosine + ATP -> H+ + ADP + AMP in the cytoplasm. adenosine kinase, encoded by ADO1.
- S-adenosyl-L-methionine + 2-(3-amino-3-carboxypropyl)-L-histidine -> H+ + 2-[3-carboxy-3-(methylammonio)propyl]-L-histidine + S-adenosyl-L-homocysteine in the cytoplasm. diphthine synthase, encoded by DPH5.
- 2 S-adenosyl-L-methionine + uroporphyrinogen III -> H+ + precorrin-2 + 2 S-adenosyl-L-homocysteine in the cytoplasm. uroporphyrinogen methyltransferase, encoded by MET1.
- NAD + precorrin-2 -> NADH + sirohydrochlorin + H+ in the cytoplasm. sirohydrochlorin dehydrogenase, encoded by MET8.
- sirohydrochlorin + iron -> 3 H+ + siroheme in the cytoplasm. sirohydrochlorin ferrochetalase, encoded by MET8.
- oxygen + S-adenosyl-L-methionine + zymosterol -> ergosta-5,7,22,24(28)-tetraen-3beta-ol + H+ + 2 H2O + S-adenosyl-L-homocysteine in the cytoplasm. cholestenol delta-isomerase, lumped reaction, no gene assigned.
- H+ + S-adenosyl-L-methionine -> S-adenosylmethioninamine + CO2 in the cytoplasm. adenosylmethionine decarboxylase, encoded by SPE2.
- S-adenosylmethioninamine + putrescine -> H+ + 5'-S-methyl-5'-thioadenosine + spermidine in the cytoplasm. spermidine synthase, encoded by SPE3.
- 5'-S-methyl-5'-thioadenosine + phosphate -> S-methyl-5-thio-alpha-D-ribose 1-phosphate + adenine in the cytoplasm. 5'-methylthioadenosine phosphorylase, encoded by MEU1.
- S-methyl-5-thio-alpha-D-ribose 1-phosphate <-> S-methyl-5-thio-D-ribulose 1-phosphate in the cytoplasm. 5-methylthioribose-1-phosphate isomerase, no gene assigned.
- S-methyl-5-thio-D-ribulose 1-phosphate -> H2O + 5-(methylsulfanyl)-2,3-dioxopentyl phosphate in the cytoplasm. 5-methylthio-5-deoxy-D-ribulose 1-phosphate dehydratase, no gene assigned.
- 3 H2O + 5-(methylsulfanyl)-2,3-dioxopentyl phosphate -> 6 H+ + 4-methylthio-2-oxobutanoate + formate + phosphate in the cytoplasm. 2,3-diketo-5-methylthio-1-phosphopentane degradation reaction, encoded by ADI1 and UTR4.
- NAD + formate -> NADH + CO2 in the cytoplasm. formate dehydrogenase, encoded by FDH1.
- S-adenosylmethioninamine + spermidine -> spermine + H+ + 5'-S-methyl-5'-thioadenosine in the cytoplasm. spermine synthase, encoded by SPE4.
- spermine + oxygen + H2O -> hydrogen peroxide + spermidine + 3-aminopropanal in the cytoplasm. poylamine oxidase, encoded by FMS1.
- S-adenosyl-L-methionine + trans-aconitate -> (2E)-3-(methoxycarbonyl)pent-2-enedioic acid + S-adenosyl-L-homocysteine in the cytoplasm. trans-aconitate 3-methyltransferase, encoded by TMT1.
- S-adenosyl-L-methionine + (2R,3S)-3-isopropylmalate -> S-adenosyl-L-homocysteine + 3-hydroxy-2-isopropyl-4-methoxy-4-oxobutanoate in the cytoplasm. 3-isopropylmalate 3-methyltransferase, encoded by TMT1.
- S-adenosyl-L-methionine + zymosterol -> H+ + S-adenosyl-L-homocysteine + fecosterol in the cytoplasm. S-adenosyl-methionine delta-24-sterol-c-methyltransferase, encoded by ERG6.
- fecosterol -> episterol in the cytoplasm. C-8 sterol isomerase, encoded by ERG2.
- NADPH + oxygen + H+ + episterol -> NADP(+) + ergosta-5,7,24(28)-trien-3beta-ol + 2 H2O in the cytoplasm. C-5 sterol desaturase, encoded by ERG3.
- NADPH + oxygen + H+ + ergosta-5,7,24(28)-trien-3beta-ol -> ergosta-5,7,22,24(28)-tetraen-3beta-ol + NADP(+) + 2 H2O in the cytoplasm. C-22 sterol desaturase (NADP), encoded by ERG5.
- 3-phospho-serine + H2O -> L-serine + phosphate in the cytoplasm. phosphoserine phosphatase (L-serine), encoded by SER2.
- L-serine -> pyruvate + ammonium in the cytoplasm. L-serine deaminase, encoded by CHA1.
- acetyl-CoA + L-serine -> O-acetyl-L-serine + CoA in the cytoplasm. serine O-acetyltransferase, no gene assigned.
- 3-phosphoglycerate <-> 2-phospho-D-glyceric acid in the cytoplasm. phosphoglycerate mutase, encoded by GPM1.
- sedoheptulose 7-phosphate + ATP <-> H+ + ADP + sedoheptulose 1,7-bisphosphate in the cytoplasm. phosphofructokinase (s7p), encoded by PFK1 and PFK2. Closed in the default model.
- sedoheptulose 1,7-bisphosphate -> sedoheptulose 7-phosphate + phosphate in the cytoplasm. sedoheptulose bisphosphatase, encoded by SHB17.
- sedoheptulose 1,7-bisphosphate <-> dihydroxyacetone phosphate + D-erythrose 4-phosphate in the cytoplasm. sedoheptulose 1,7-bisphosphate D-glyceraldehyde-3-phosphate-lyase, encoded by FBA1.